Reactions with no subsystem in Bifidobacterium breve DSM 20213 = JCM 1192 (part 1 of 2)
Subsystem of KBase model GCF_001025175.1, a genome-scale metabolic model of Bifidobacterium breve DSM 20213 = JCM 1192. It holds 186 reactions and 150 genes.

reaction | equation | compartment | EC | gene rule | PMID
rxn05250_c0: FACOAL160(ISO) | ATP + CoA + fa6 → PPi + AMP + fa6coa | cytosol | 6.2.1.3 | BBBR_RS05345 and BBBR_RS04455 and BBBR_RS01825 and BBBR_RS07555 | -
rxn10219_c0: isohexadecanoyl-1-acylglycerol-3-phosphate O-acyltransferase | fa6coa + 1-isohexadecanoyl-sn-glycerol 3-phosphate → CoA + H+ + 1,2-diisohexadecanoyl-sn-glycerol 3-phosphate | cytosol | 2.3.1.51 | BBBR_RS05965 and BBBR_RS01425 | -
rxn10225_c0: isohexadecanoyl-phosphatidate cytidylyltransferase | CTP + 1,2-diisohexadecanoyl-sn-glycerol 3-phosphate ⇌ PPi + H+ + CDP-1,2-diisohexadecanoylglycerol | cytosol | 2.7.7.41 | BBBR_RS05315 | -
rxn10264_c0: isohexadecanoyl-CDPdiacylglycerol:sn-glycerol-3-phosphate 3-phosphatidyltransferase | Glycerol-3-phosphate + CDP-1,2-diisohexadecanoylglycerol ⇌ CMP + Diisohexadecanoylphosphatidylglycerophosphate | cytosol | 2.7.8.5 | BBBR_RS05010 and pgsA [BBBR_RS06015] | -
rxn00973_c0: citrate hydroxymutase | Citrate ⇌ Isocitrate | cytosol | 4.2.1.3 | acnA [BBBR_RS06065] | -
rxn13783_c0: DNA replication | → DNA replication | cytosol | - | BBBR_RS06590 and BBBR_RS00795 and BBBR_RS01075 and BBBR_RS04260 and dnaG [BBBR_RS02400] and ligA [BBBR_RS03095] and holA [BBBR_RS05460] and BBBR_RS06210 and smc [BBBR_RS06305] and BBBR_RS05910 and dnaX [BBBR_RS00635] and dnaE [BBBR_RS06885] and BBBR_RS07635 and BBBR_RS05940 and scpB [BBBR_RS06205] and gyrB [BBBR_RS00025] and dnaA [BBBR_RS00005] and gyrA [BBBR_RS00030] and BBBR_RS01615 and topA [BBBR_RS00785] and BBBR_RS07350 | -
bio1_biomass: GramPositiveBiomass auto biomass | 41.2914 ATP + 0.00793966 NAD + 0.00793966 NADP + 0.00793966 CoA + 0.00793966 FAD + 0.00793966 Pyridoxal phosphate + 0.00793966 S-Adenosyl-L-methionine + 0.261005 L-Glutamate + 0.00793966 Heme + 0.00793966 Mn2+ + 0.409331 Glycine + 0.00793966 Zn2+ + 0.267561 L-Alanine + 0.0424026 GTP + 0.323695 L-Lysine + 0.148326 L-Aspartate + 0.00793966 GSH + 0.00793966 Sulfate + 0.193398 L-Arginine + 0.0261242 CTP + 0.261005 L-Glutamine + 0.216753 L-Serine + 0.00793966 TPP + 0.00793966 Cu2+ + 0.113498 L-Methionine + 0.0282247 UTP + 0.00793966 Ca2+ + 0.0544956 L-Tryptophan + 0.176189 L-Phenylalanine + 41.257 H+ + 0.11104 L-Tyrosine + 0.056954 L-Cysteine + 0.00793966 Tetrahydrofolate + 0.00793966 Cl- + 0.34746 L-Leucine + 0.0110439 dATP + 0.00793966 Putrescine + 0.0819482 L-Histidine + 0.161028 L-Proline + 0.148326 L-Asparagine + 0.00793966 Co2+ + 0.307716 L-Valine + 0.186842 L-Threonine + 0.00793966 Calomide + 0.00793966 10-Formyltetrahydrofolate + 0.00793966 K+ + 0.00793966 Riboflavin + 0.015827 dGTP + 0.00793966 Mg + 0.00793966 Spermidine + 0.270429 L-Isoleucine + 0.00793966 5-Methyltetrahydrofolate + 0.015827 dCTP + 0.0110439 TTP + 0.00793966 Siroheme + 0.00180606 Bactoprenyl diphosphate + 0.00793966 Fe2+ + 0.00793966 fe3 + 0.00180606 tcam + 0.00793966 ACP + 0.00793966 2-Demethylmenaquinone 8 + 0.00793966 Menaquinone 8 + 0.00858713 phosphatidylethanolamine dioctadecanoyl + 0.00858713 Phosphatidylglycerol dioctadecanoyl + 0.00793966 Ubiquinone-8 + 0.00180606 Peptidoglycan polymer (n subunits) + 0.00180606 glycerol teichoic acid (n=45), linked, unsubstituted + 0.00180606 glycerol teichoic acid (n=45), linked, D-ala substituted + 0.00180606 glycerol teichoic acid (n=45), linked, glucose substituted + 0.00858713 Diisoheptadecanoylphosphatidylethanolamine + 0.00858713 Dianteisoheptadecanoylphosphatidylethanolamine + 0.00858713 Diisoheptadecanoylphosphatidylglycerol + 0.00858713 Dianteisoheptadecanoylphosphatidylglycerol + 0.00180606 Stearoyllipoteichoic acid (n=24), linked, unsubstituted + 0.00180606 Isoheptadecanoyllipoteichoic acid (n=24), linked, unsubstituted + 0.00180606 Anteisoheptadecanoyllipoteichoic acid (n=24), linked, unsubstituted + 0.00180606 Stearoyllipoteichoic acid (n=24), linked, glucose substituted + 0.00180606 Isoheptadecanoyllipoteichoic acid (n=24), linked, glucose substituted + 0.00180606 Anteisoheptadecanoyllipoteichoic acid (n=24), linked, glucose substituted + 0.00180606 Stearoyllipoteichoic acid (n=24), linked, N-acetyl-D-glucosamine + 0.00180606 Isoheptadecanoyllipoteichoic acid (n=24), linked, N-acetyl-D-glucosamine + 0.00180606 Anteisoheptadecanoyllipoteichoic acid (n=24), linked, N-acetyl-D-glucosamine + 0.00180606 Stearoyllipoteichoic acid (n=24), linked, D-alanine substituted + 0.00180606 Isoheptadecanoyllipoteichoic acid (n=24), linked, D-alanine substituted + 0.00180606 Anteisoheptadecanoyllipoteichoic acid (n=24), linked, D-alanine substituted + 0.00858713 Stearoylcardiolipin (B. subtilis) + 0.00858713 Isoheptadecanoylcardiolipin (B. subtilis) + 0.00858713 Anteisoheptadecanoylcardiolipin (B. subtilis) + Protein biosynthesis + DNA replication + RNA transcription → 45.354 H2O + 41.257 ADP + 41.2491 Phosphate + 0.184888 PPi + 0.00793966 Dimethylbenzimidazole + 0.00793966 Cobinamide + Biomass + 0.00793966 apo-ACP + 0.00722423 Peptidoglycan polymer (n-1 subunits) | cytosol | - | - | -
rxn10195_c0: Teichoic acid (glucose substituted) export | Prenol-45n teichoic acid-glucose substituted + Peptidoglycan polymer (n-1 subunits) ⇌ H+ + Undecaprenylphosphate + glycerol teichoic acid (n=45), linked, glucose substituted | cytosol | 3.6.3.40 | BBBR_RS09230 | -
rxn10194_c0: Teichoic acid (unsubstituted) export | Prenol-45n teichoic acid + Peptidoglycan polymer (n-1 subunits) ⇌ H+ + Undecaprenylphosphate + glycerol teichoic acid (n=45), linked, unsubstituted | cytosol | 3.6.3.40 | BBBR_RS09230 | -
rxn10196_c0: Teichoic acid (D-alanine substituted) export | Prenol-45n teichoic acid-alanine substituted + Peptidoglycan polymer (n-1 subunits) ⇌ H+ + Undecaprenylphosphate + glycerol teichoic acid (n=45), linked, D-ala substituted | cytosol | 3.6.3.40 | BBBR_RS09230 | -
rxn10199_c0: Peptidoglycan subunit synthesis | Undecaprenyl-diphospho-N-acetylmuramoyl--N-acetylglucosamine-L-ala-D-glu-meso-2-6-diaminopimeloyl-D-ala-D-ala + Peptidoglycan polymer (n-1 subunits) ⇌ Bactoprenyl diphosphate + Peptidoglycan polymer (n subunits) | cytosol | - | BBBR_RS00775 | -
rxn12637_c0: aminopeptidase | H2O + gly-asp-L ⇌ Glycine + L-Aspartate | cytosol | 3.4.13.18 | map [BBBR_RS07620] or pepN [BBBR_RS02225] | -
rxn12846_c0: Gly-Phe aminopeptidase | H2O + Gly-Phe ⇌ Glycine + L-Phenylalanine | cytosol | 3.4.11.2 | map [BBBR_RS07620] or pepN [BBBR_RS02225] | -
rxn12641_c0: aminopeptidase | H2O + L-alanylglycine ⇌ Glycine + L-Alanine | cytosol | 3.4.13.18 | map [BBBR_RS07620] or pepN [BBBR_RS02225] | -
rxn12847_c0: Gly-Try aminopeptidase | H2O + Gly-Tyr ⇌ Glycine + L-Tyrosine | cytosol | 3.4.11.2 | map [BBBR_RS07620] or pepN [BBBR_RS02225] | -
rxn12646_c0: aminopeptidase | H2O + Gly-Gln ⇌ Glycine + L-Glutamine | cytosol | 3.4.13.18 | map [BBBR_RS07620] or pepN [BBBR_RS02225] | -
rxn12844_c0: Gly-Cys aminopeptidase | H2O + Gly-Cys ⇌ Glycine + L-Cysteine | cytosol | 3.4.11.2 | map [BBBR_RS07620] or pepN [BBBR_RS02225] | -
rxn12634_c0: methionyl aminopeptidase | H2O + gly-glu-L ⇌ L-Glutamate + Glycine | cytosol | - | map [BBBR_RS07620] or pepN [BBBR_RS02225] | -
rxn01210_c0: 10-Formyltetrahydrofolate:L-glutamate ligase (ADP-forming) | ATP + L-Glutamate + 10-Formyltetrahydrofolate → ADP + Phosphate + H+ + 10-Formyl-THF-L-glutamate | cytosol | 6.3.2.12, 6.3.2.17 | BBBR_RS06310 | -
rxn12640_c0: methionyl aminopeptidase | H2O + ala-L-glu-L ⇌ L-Glutamate + L-Alanine | cytosol | - | map [BBBR_RS07620] or pepN [BBBR_RS02225] | -
rxn02339_c0: 4-Hydroxy-L-glutamate:2-oxoglutarate aminotransferase | 2-Oxoglutarate + 4-Hydroxy-L-glutamate ⇌ L-Glutamate + 4-Hydroxy-2-oxoglutarate | cytosol | 2.6.1.23 | pdxR [BBBR_RS02425] and BBBR_RS08850 and BBBR_RS02680 and BBBR_RS04785 and BBBR_RS07075 and BBBR_RS07585 and BBBR_RS04725 | -
rxn12644_c0: methionyl aminopeptidase | H2O + ala-L-Thr-L ⇌ L-Alanine + L-Threonine | cytosol | - | map [BBBR_RS07620] or pepN [BBBR_RS02225] | -
rxn12639_c0: aminopeptidase | H2O + Ala-Gln ⇌ L-Alanine + L-Glutamine | cytosol | 3.4.13.18 | map [BBBR_RS07620] or pepN [BBBR_RS02225] | -
rxn12633_c0: aminopeptidase | H2O + ala-L-asp-L ⇌ L-Alanine + L-Aspartate | cytosol | 3.4.13.18 | map [BBBR_RS07620] or pepN [BBBR_RS02225] | -
rxn12642_c0: aminopeptidase | H2O + Ala-His ⇌ L-Alanine + L-Histidine | cytosol | 3.4.13.18 | map [BBBR_RS07620] or pepN [BBBR_RS02225] | -
rxn12636_c0: methionyl aminopeptidase | H2O + H+ + met-L-ala-L ⇌ L-Alanine + L-Methionine | cytosol | - | map [BBBR_RS07620] or pepN [BBBR_RS02225] | -
rxn12635_c0: aminopeptidase | H2O + Gly-Met ⇌ Glycine + L-Methionine | cytosol | 3.4.13.18 | map [BBBR_RS07620] or pepN [BBBR_RS02225] | -
rxn12845_c0: Gly-Leu aminopeptidase | H2O + Gly-Leu ⇌ Glycine + L-Leucine | cytosol | 3.4.11.2 | map [BBBR_RS07620] or pepN [BBBR_RS02225] | -
rxn12645_c0: methionyl aminopeptidase | H2O + gly-asn-L ⇌ Glycine + L-Asparagine | cytosol | - | map [BBBR_RS07620] or pepN [BBBR_RS02225] | -
rxn11944_c0: Methyltransferase | S-Adenosyl-homocysteine + H+ + 5-Methyltetrahydropteroyltri-L-glutamate ⇌ S-Adenosyl-L-methionine + Tetrahydropteroyltri-L-glutamate | cytosol | 2.1.1.- | metE [BBBR_RS04620] | -
rxn13085_c0: Spermidine synthase | S-Adenosyl-L-methionine + Putrescine → CO2 + 5-Methylthioadenosine + Spermidine | cytosol | - | - | -
rxn00125_c0: S-Adenosyl-L-methionine hydrolase | H+ + 5-Methylthioadenosine + L-Homoserine → H2O + S-Adenosyl-L-methionine | cytosol | 3.3.1.2 | - | -
rxn05418_c0: 8-methyl-3-oxo-nonanoyl-ACP:NADP+ oxidoreductase | NADPH + H+ + 8-methyl-3-oxo-nonanoyl-ACP ⇌ NADP + 8-methyl-3-hydroxy-nonanoyl-ACP | cytosol | 1.1.1.0 | BBBR_RS00575 | -
rxn02113_c0: 2-Acetolactate carboxy-lyase | H+ + ALCTT → CO2 + ACTN | cytosol | 4.1.1.5 | budA [BBBR_RS08360] | -
rxn10060_c0: NAD kinase (dTTP) | NAD + TTP ⇌ NADP + H+ + dTDP | cytosol | 2.7.1.23 | BBBR_RS03295 | -
rxn10307_c0: palmitoyl-lipoteichoic acid synthesis (n=24), linked, N-acetylglucosamine substituted | 24 UDP-N-acetylglucosamine + Palmitoyllipoteichoic acid (n=24), linked, unsubstituted ⇌ 24 UDP + Palmitoyllipoteichoic acid (n=24), linked, N-acetyl-D-glucosamine | cytosol | 2.7.8.- | BBBR_RS07665 | -
rxn12638_c0: methionyl aminopeptidase | H2O + gly-pro-L → Glycine + L-Proline | cytosol | - | map [BBBR_RS07620] or pepN [BBBR_RS02225] | -
rxn05248_c0: FACOAL150(anteiso) | ATP + CoA + fa4 → PPi + AMP + fa4coa | cytosol | 6.2.1.3 | BBBR_RS05345 and BBBR_RS04455 and BBBR_RS01825 and BBBR_RS07555 | -
rxn10218_c0: anteisopentadecanoyl-1-acylglycerol-3-phosphate O-acyltransferase | fa4coa + 1-anteisopentadecanoyl-sn-glycerol 3-phosphate → CoA + H+ + 1,2-dianteisopentadecanoyl-sn-glycerol 3-phosphate | cytosol | 2.3.1.51 | BBBR_RS05965 and BBBR_RS01425 | -
rxn10224_c0: anteisopentadecanoyl-phosphatidate cytidylyltransferase | CTP + 1,2-dianteisopentadecanoyl-sn-glycerol 3-phosphate ⇌ PPi + H+ + CDP-1,2-dianteisopentadecanoylglycerol | cytosol | 2.7.7.41 | BBBR_RS05315 | -
rxn10263_c0: anteisopentadecanoyl-CDPdiacylglycerol:sn-glycerol-3-phosphate 3-phosphatidyltransferase | Glycerol-3-phosphate + CDP-1,2-dianteisopentadecanoylglycerol ⇌ CMP + Dianteisopentadecanoylphosphatidylglycerophosphate | cytosol | 2.7.8.5 | BBBR_RS05010 and pgsA [BBBR_RS06015] | -
rxn05461_c0: 3-Hydroxyoctodecanoyl-ACP:NADP+ oxidoreductase | NADPH + H+ + 3-Oxooctodecanoyl-ACP ⇌ NADP + 3-Hydroxyoctodecanoyl-ACP | cytosol | 1.1.1.0 | BBBR_RS00575 | -
rxn10314_c0: anteisopentadecanoyl-lipoteichoic acid synthesis (n=24), linked, N-acetylglucosamine substituted | 24 UDP-N-acetylglucosamine + Anteisopentadecanoyllipoteichoic acid (n=24), linked, unsubstituted ⇌ 24 UDP + Anteisopentadecanoyllipoteichoic acid (n=24), linked, N-acetyl-D-glucosamine | cytosol | 2.7.8.- | BBBR_RS07665 | -
rxn10213_c0: stearoyl-1-acylglycerol-3-phosphate O-acyltransferase | H+ + strcoa + 1-octadecanoyl-sn-glycerol 3-phosphate → CoA + 1,2-dioctadecanoyl-sn-glycerol 3-phosphate | cytosol | 2.3.1.51 | BBBR_RS05965 and BBBR_RS01425 | -
rxn05229_c0: NCAIR synthetase and NCAIR mutase | ATP + H2CO3 + AIR → ADP + Phosphate + H+ + 5'-Phosphoribosyl-4-carboxy-5-aminoimidazole | cytosol | - | purK [BBBR_RS02520] and purE [BBBR_RS02515] | -
rxn05410_c0: 4-methyl-3-oxo-pentanoyl-ACP:NADP+ oxidoreductase | NADPH + H+ + 4-methyl-3-oxo-pentanoyl-ACP ⇌ NADP + 4-methyl-3-hydroxy-pentanoyl-ACP | cytosol | 1.1.1.0 | BBBR_RS00575 | -
rxn05422_c0: 10-methyl-3-oxo-undecanoyl-ACP:NADP+ oxidoreductase | NADPH + H+ + 10-methyl-3-oxo-undecanoyl-ACP ⇌ NADP + 10-methyl-3-hydroxy-undecanoyl-ACP | cytosol | 1.1.1.0 | BBBR_RS00575 | -
rxn09997_c0: 4-amino-5-hydroxymethyl-2-methylpyrimidine synthetase | H2O + AIR ⇌ 0.5 O2 + Phosphate + H+ + Glycolaldehyde + Toxopyrimidine | cytosol | - | thiC [BBBR_RS06940] | -
rxn01072_c0: Ethanolamine:oxygen oxidoreductase (deaminating) | NH3 + H2O2 + Glycolaldehyde → H2O + O2 + Aminoethanol | cytosol | 1.4.3.8 | - | -
rxn06673_c0: Acetyl-CoA:carbon-dioxide ligase (ADP-forming) | Acetyl-CoA + Carboxybiotin-carboxyl-carrier protein → Malonyl-CoA + Holo-[carboxylase] | cytosol | 6.4.1.2 | BBBR_RS08790 | -
rxn09562_c0: guanylate kinase (GMP:dATP) | H+ + dATP + GMP ⇌ GDP + dADP | cytosol | - | gmk [BBBR_RS02925] | -
rxn01259_c0: Isomaltose 6-alpha-D-glucanohydrolase | H2O + Brachiose → 2 D-Glucose | cytosol | 3.2.1.10 | BBBR_RS02470 and BBBR_RS09510 | -
rxn09978_c0: beta-glucosidase (methyl-alpha-D-glucoside) | H2O + alpha-Methyl-D-glucoside ⇌ D-Glucose + Methanol | cytosol | 3.2.1.21 | BBBR_RS09740 and BBBR_RS07480 | -
rxn09979_c0: beta-glucosidase | H2O + beta-Methylglucoside ⇌ D-Glucose + Methanol | cytosol | 3.2.1.21 | BBBR_RS09740 and BBBR_RS07480 | -
rxn13784_c0: RNA transcription | → RNA transcription | cytosol | - | BBBR_RS02170 and rpoB [BBBR_RS02165] and nusA [BBBR_RS08180] and trmD [BBBR_RS08690] and BBBR_RS09800 and rnpA [BBBR_RS09855] and BBBR_RS02150 and rnc [BBBR_RS01715] and BBBR_RS08220 and BBBR_RS05945 | -
rxn05735_c0: aldehyde dehydrogenase (aminoacetaldehyde, NAD) | H2O + NAD + Aminoacetaldehyde → NADH + Glycine + 2 H+ | cytosol | - | BBBR_RS02585 | -
rxn12643_c0: aminopeptidase | H2O + Ala-Leu → L-Alanine + L-Leucine | cytosol | 3.4.13.18 | map [BBBR_RS07620] or pepN [BBBR_RS02225] | -
rxn05251_c0: FACOAL170(anteiso) | ATP + CoA + fa12 → PPi + AMP + fa12coa | cytosol | 6.2.1.3 | BBBR_RS05345 and BBBR_RS04455 and BBBR_RS01825 and BBBR_RS07555 | -
rxn10215_c0: anteisoheptadecanoyl-1-acylglycerol-3-phosphate O-acyltransferase | fa12coa + 1-anteisoheptadecanoyl-sn-glycerol 3-phosphate → CoA + H+ + 1,2-dianteisoheptadecanoyl-sn-glycerol 3-phosphate | cytosol | 2.3.1.51 | BBBR_RS05965 and BBBR_RS01425 | -
rxn10221_c0: anteisoheptadecanoyl-phosphatidate cytidylyltransferase | CTP + 1,2-dianteisoheptadecanoyl-sn-glycerol 3-phosphate ⇌ PPi + H+ + CDP-1,2-dianteisoheptadecanoylglycerol | cytosol | 2.7.7.41 | BBBR_RS05315 | -
rxn10260_c0: anteisoheptadecanoyl-CDPdiacylglycerol:sn-glycerol-3-phosphate 3-phosphatidyltransferase | Glycerol-3-phosphate + CDP-1,2-dianteisoheptadecanoylglycerol ⇌ CMP + Dianteisoheptadecanoylphosphatidylglycerophosphate | cytosol | 2.7.8.5 | BBBR_RS05010 and pgsA [BBBR_RS06015] | -
rxn10266_c0: anteisoheptadecanoyl-Phosphatidylglycerophosphate phosphohydrolase | H2O + Dianteisoheptadecanoylphosphatidylglycerophosphate → Phosphate + H+ + Dianteisoheptadecanoylphosphatidylglycerol | cytosol | 3.1.3.27 | - | -
rxn10338_c0: anteisoheptadecanoyl-cardiolipin synthase | 2 Dianteisoheptadecanoylphosphatidylglycerol → Glycerol + Anteisoheptadecanoylcardiolipin (B. subtilis) | cytosol | - | - | -
rxn10227_c0: anteisoheptadecanoyl-CDPdiacylglycerol-serine O-phosphatidyltransferase | L-Serine + CDP-1,2-dianteisoheptadecanoylglycerol → CMP + 2 H+ + Dianteisoheptadecanoylphosphatidylserine | cytosol | 2.7.8.8 | - | -
rxn10233_c0: anteisoheptadecanoyl-phosphatidylserine decarboxylase | 2 H+ + Dianteisoheptadecanoylphosphatidylserine → CO2 + Dianteisoheptadecanoylphosphatidylethanolamine | cytosol | 4.1.1.65 | - | -
rxn10254_c0: anteisoheptadecanoyl-Diacylglycerol kinase | ADP + 1,2-dianteisoheptadecanoyl-sn-glycerol 3-phosphate → ATP + 1,2-Dianteisoheptadecanoyl-sn-glycerol | cytosol | 2.7.1.107 | - | -
rxn10284_c0: anteisoheptadecanoyl-UDP-glucosyltransferase (monoglucosyl) | UDP-glucose + 1,2-Dianteisoheptadecanoyl-sn-glycerol → UDP + Monoglucosyl-1,2 dianteisoheptadecanoylglycerol | cytosol | - | - | -
rxn10275_c0: anteisoheptadecanoyl-UDP-glucosyltransferase (diglucosyl) | UDP-glucose + Monoglucosyl-1,2 dianteisoheptadecanoylglycerol → UDP + Diglucosyl-1,2 dianteisoheptadecanoylglycerol | cytosol | - | - | -
rxn10293_c0: anteisoheptadecanoyl-lipoteichoic acid synthesis (n=24), linked, unsubstituted | 24 CDPglycerol + Diglucosyl-1,2 dianteisoheptadecanoylglycerol → 24 CMP + 24 H+ + Anteisoheptadecanoyllipoteichoic acid (n=24), linked, unsubstituted | cytosol | 2.7.8.12 | - | -
rxn10311_c0: anteisoheptadecanoyl-lipoteichoic acid synthesis (n=24), linked, N-acetylglucosamine substituted | 24 UDP-N-acetylglucosamine + Anteisoheptadecanoyllipoteichoic acid (n=24), linked, unsubstituted ⇌ 24 UDP + Anteisoheptadecanoyllipoteichoic acid (n=24), linked, N-acetyl-D-glucosamine | cytosol | 2.7.8.- | BBBR_RS07665 | -
rxn10302_c0: anteisoheptadecanoyl-lipoteichoic acid synthesis (n=24), linked, glucose substituted | 24 UDP-glucose + Anteisoheptadecanoyllipoteichoic acid (n=24), linked, unsubstituted → 24 UDP + Anteisoheptadecanoyllipoteichoic acid (n=24), linked, glucose substituted | cytosol | 2.4.1.52 | - | -
rxn10320_c0: anteisoheptadecanoyl-lipoteichoic acid synthesis (n=24), unlinked, D-alanine substituted | 24 ATP + 24 D-Alanine + Anteisoheptadecanoyllipoteichoic acid (n=24), linked, unsubstituted → 24 PPi + 24 AMP + 48 H+ + Anteisoheptadecanoyllipoteichoic acid (n=24), linked, D-alanine substituted | cytosol | - | - | -
rxn10206_c0: anteisoheptadecanoyl-glycerol-3-phosphate O-acyltransferase | Glycerol-3-phosphate + fa12coa → CoA + 1-anteisoheptadecanoyl-sn-glycerol 3-phosphate | cytosol | 2.3.1.15 | - | -
rxn13782_c0: Protein biosynthesis | → Protein biosynthesis | cytosol | - | gatA [BBBR_RS01210] and cysS [BBBR_RS01675] and rplI [BBBR_RS01085] and rpsR [BBBR_RS01080] and rplP [BBBR_RS08315] and rplW [BBBR_RS08340] and rplN [BBBR_RS08300] and fmt [BBBR_RS07360] and rplA [BBBR_RS08820] and rplT [BBBR_RS06230] and rplD [BBBR_RS08345] and rpsI [BBBR_RS08415] and rpsL [BBBR_RS02705] and rpsM [BBBR_RS08230] and rpmI [BBBR_RS06235] and rpmH [BBBR_RS09860] and BBBR_RS08285 and tilS [BBBR_RS07810] and rpmD [BBBR_RS08260] and rpsP [BBBR_RS01655] and rplO [BBBR_RS08255] and gatB [BBBR_RS01215] and rpsT [BBBR_RS04500] and aspS [BBBR_RS07115] and metG [BBBR_RS09360] and pheS [BBBR_RS03150] and rpsE [BBBR_RS08265] and gltX [BBBR_RS00875] and rplS [BBBR_RS01805] and argS [BBBR_RS08975] and rpsC [BBBR_RS08320] and serS [BBBR_RS08100] and rplU [BBBR_RS08875] and rpmC [BBBR_RS08310] and valS [BBBR_RS01290] and rpsF [BBBR_RS01070] and rpsB [BBBR_RS05335] and rpsO [BBBR_RS01590] and rpmB [BBBR_RS08705] and ileS [BBBR_RS07435] and pheT [BBBR_RS03155] and gatC [BBBR_RS01205] and rplF [BBBR_RS08275] and rpmE [BBBR_RS07710] and rpsS [BBBR_RS08330] and rpsK [BBBR_RS08225] and rplQ [BBBR_RS08215] and rplL [BBBR_RS08590] and rpmF [BBBR_RS01720] and rpmA [BBBR_RS08870] and rplJ [BBBR_RS08595] and rpsJ [BBBR_RS08355] and rpsH [BBBR_RS08280] and rplX [BBBR_RS08295] and rpsQ [BBBR_RS08305] and rpsG [BBBR_RS02710] and rplB [BBBR_RS08335] and rplE [BBBR_RS08290] and thrS [BBBR_RS04860] and rplR [BBBR_RS08270] and hisS [BBBR_RS07120] and leuS [BBBR_RS05475] and rplM [BBBR_RS08420] and rplC [BBBR_RS08350] and alaS [BBBR_RS04335] and trpS [BBBR_RS00205] and rplV [BBBR_RS08325] and lysS [BBBR_RS08010] and rpmG [BBBR_RS08525] and tyrS [BBBR_RS03260] and rpsD [BBBR_RS04280] and rpmJ [BBBR_RS08235] | -
rxn05430_c0: 14-methyl-3-oxo-pentadecanoyl-ACP:NADP+ oxidoreductase | NADPH + H+ + 14-methyl-3-oxo-pentadecanoyl-ACP ⇌ NADP + 14-methyl-3-hydroxy-pentadecanoyl-ACP | cytosol | 1.1.1.0 | BBBR_RS00575 | -
rxn09989_c0: Maltodextrin glucosidase (dextrin) | 5 H2O + Dextrin → 6 D-Glucose | cytosol | - | BBBR_RS02470 and BBBR_RS09510 | -
rxn02187_c0: 2-Acetolactate methylmutase | ALCTT ⇌ 2-Oxo-3-hydroxyisovalerate | cytosol | 5.4.99.3 | ilvC [BBBR_RS00475] and ilvC [BBBR_RS00470] | -
rxn10313_c0: isopentadecanoyl-lipoteichoic acid synthesis (n=24), linked, N-acetylglucosamine substituted | 24 UDP-N-acetylglucosamine + Isopentadecanoyllipoteichoic acid (n=24), linked, unsubstituted ⇌ 24 UDP + Isopentadecanoyllipoteichoic acid (n=24), linked, N-acetyl-D-glucosamine | cytosol | 2.7.8.- | BBBR_RS07665 | -
rxn04132_c0: rxn04132 | H2O + 5-Hydroxyisourate → CO2 + H+ + (R)-Allantoin | cytosol | - | - | -
rxn05247_c0: FACOAL140(ISO) | ATP + CoA + fa1 → PPi + AMP + fa1coa | cytosol | 6.2.1.3 | BBBR_RS05345 and BBBR_RS04455 and BBBR_RS01825 and BBBR_RS07555 | -
rxn10216_c0: isotetradecanoyl-1-acylglycerol-3-phosphate O-acyltransferase | fa1coa + 1-isotetradecanoyl-sn-glycerol 3-phosphate → CoA + H+ + 1,2-diisotetradecanoyl-sn-glycerol 3-phosphate | cytosol | 2.3.1.51 | BBBR_RS05965 and BBBR_RS01425 | -
rxn10222_c0: isotetradecanoyl-phosphatidate cytidylyltransferase | CTP + 1,2-diisotetradecanoyl-sn-glycerol 3-phosphate ⇌ PPi + H+ + CDP-1,2-diisotetradecanoylglycerol | cytosol | 2.7.7.41 | BBBR_RS05315 | -